Fatty acid elongation in an organism or community that the file does not name
Subsystem of unknown_taxon_SEED_model (freiburgermsu/CommScores), a genome-scale metabolic model of an organism or community that the file does not name. It holds 19 reactions and 27 genes.
The model file names no subsystems; reactions are grouped by the subsystem or pathway that their identifiers have in BiGG, VMH, KEGG or MetaCyc, so a group may be only a fragment of its pathway.

1. (S)-3-Hydroxyhexadecanoyl-CoA:NAD+ oxidoreductase (rxn03239_c0), EC 1.1.1.211, 1.1.1.35
   NAD + (S)-3-Hydroxyhexadecanoyl-CoA <=> NADH + H+ + 3-Oxopalmitoyl-CoA  (cytosol)
   Genes: PP_S15_assembly.RAST.CDS.178 or PP_S15_assembly.RAST.CDS.178_mRNA or PP_S15_assembly.RAST.CDS.4124

2. myristoyl-CoA:acetylCoA C-myristoyltransferase (rxn02804_c0), EC 2.3.1.155, 2.3.1.16
   CoA + 3-Oxopalmitoyl-CoA => Acetyl-CoA + Myristoyl-CoA  (cytosol)
   Genes: (PP_S15_assembly.RAST.CDS.4035 or PP_S15_assembly.RAST.CDS.4035_mRNA) or (PP_S15_assembly.RAST.CDS.174 or PP_S15_assembly.RAST.CDS.4123 or PP_S15_assembly.RAST.CDS.4123_mRNA or PP_S15_assembly.RAST.CDS.4795 or PP_S15_assembly.RAST.CDS.5010)

3. butanoyl CoA acetyl CoA C butanoyltransferase (rxn00874_c0), EC 2.3.1.16, 2.3.1.9
   Acetyl-CoA + Butyryl-CoA <=> CoA + 3-Oxohexanoyl-CoA  (cytosol)
   Genes: (PP_S15_assembly.RAST.CDS.4035 or PP_S15_assembly.RAST.CDS.4035_mRNA) or (PP_S15_assembly.RAST.CDS.174 or PP_S15_assembly.RAST.CDS.4123 or PP_S15_assembly.RAST.CDS.4123_mRNA or PP_S15_assembly.RAST.CDS.4795 or PP_S15_assembly.RAST.CDS.5010) or (PP_S15_assembly.RAST.CDS.174 or PP_S15_assembly.RAST.CDS.1740 or PP_S15_assembly.RAST.CDS.1740_mRNA or PP_S15_assembly.RAST.CDS.4795)

4. (S)-Hydroxyhexanoyl-CoA:NAD+ oxidoreductase (rxn03249_c0), EC 1.1.1.211, 1.1.1.35
   NAD + (S)-Hydroxyhexanoyl-CoA <=> NADH + H+ + 3-Oxohexanoyl-CoA  (cytosol)
   Genes: PP_S15_assembly.RAST.CDS.178 or PP_S15_assembly.RAST.CDS.178_mRNA or PP_S15_assembly.RAST.CDS.4124

5. (S)-Hydroxydecanoyl-CoA hydro-lyase (rxn03245_c0), EC 4.2.1.17, 4.2.1.74
   (S)-Hydroxydecanoyl-CoA <=> H2O + (2E)-Decenoyl-CoA  (cytosol)
   Genes: (PP_S15_assembly.RAST.CDS.172 or PP_S15_assembly.RAST.CDS.172_mRNA or PP_S15_assembly.RAST.CDS.175 or PP_S15_assembly.RAST.CDS.175_mRNA or PP_S15_assembly.RAST.CDS.2772 or PP_S15_assembly.RAST.CDS.2772_mRNA or PP_S15_assembly.RAST.CDS.2779 or PP_S15_assembly.RAST.CDS.2779_mRNA or PP_S15_assembly.RAST.CDS.4124 or PP_S15_assembly.RAST.CDS.4773 or PP_S15_assembly.RAST.CDS.4773_mRNA) or PP_S15_assembly.RAST.CDS.4033

6. (S)-3-Hydroxydodecanoyl-CoA hydro-lyase (rxn02911_c0), EC 4.2.1.17, 4.2.1.74
   (S)-3-Hydroxydodecanoyl-CoA <=> H2O + (2E)-Dodecenoyl-CoA  (cytosol)
   Genes: (PP_S15_assembly.RAST.CDS.172 or PP_S15_assembly.RAST.CDS.172_mRNA or PP_S15_assembly.RAST.CDS.175 or PP_S15_assembly.RAST.CDS.175_mRNA or PP_S15_assembly.RAST.CDS.2772 or PP_S15_assembly.RAST.CDS.2772_mRNA or PP_S15_assembly.RAST.CDS.2779 or PP_S15_assembly.RAST.CDS.2779_mRNA or PP_S15_assembly.RAST.CDS.4124 or PP_S15_assembly.RAST.CDS.4773 or PP_S15_assembly.RAST.CDS.4773_mRNA) or PP_S15_assembly.RAST.CDS.4033

7. (S)-3-Hydroxytetradecanoyl-CoA:NAD+ oxidoreductase (rxn06777_c0), EC 1.1.1.211, 1.1.1.35
   NAD + (S)-3-Hydroxytetradecanoyl-CoA <=> NADH + H+ + 3-Oxotetradecanoyl-CoA  (cytosol)
   Genes: PP_S15_assembly.RAST.CDS.178 or PP_S15_assembly.RAST.CDS.178_mRNA or PP_S15_assembly.RAST.CDS.4124

8. Lauroyl-CoA:acetyl-CoA C-acyltransferase (rxn06510_c0), EC 2.3.1.16
   CoA + 3-Oxotetradecanoyl-CoA => Acetyl-CoA + Lauroyl-CoA  (cytosol)
   Genes: (PP_S15_assembly.RAST.CDS.4035 or PP_S15_assembly.RAST.CDS.4035_mRNA) or (PP_S15_assembly.RAST.CDS.174 or PP_S15_assembly.RAST.CDS.4123 or PP_S15_assembly.RAST.CDS.4123_mRNA or PP_S15_assembly.RAST.CDS.4795 or PP_S15_assembly.RAST.CDS.5010)

9. (S)-3-Hydroxyhexadecanoyl-CoA hydro-lyase (rxn03240_c0), EC 4.2.1.17, 4.2.1.74
   (S)-3-Hydroxyhexadecanoyl-CoA <=> H2O + (2E)-Hexadecenoyl-CoA  (cytosol)
   Genes: (PP_S15_assembly.RAST.CDS.172 or PP_S15_assembly.RAST.CDS.172_mRNA or PP_S15_assembly.RAST.CDS.175 or PP_S15_assembly.RAST.CDS.175_mRNA or PP_S15_assembly.RAST.CDS.2772 or PP_S15_assembly.RAST.CDS.2772_mRNA or PP_S15_assembly.RAST.CDS.2779 or PP_S15_assembly.RAST.CDS.2779_mRNA or PP_S15_assembly.RAST.CDS.4124 or PP_S15_assembly.RAST.CDS.4773 or PP_S15_assembly.RAST.CDS.4773_mRNA) or PP_S15_assembly.RAST.CDS.4033

10. (S)-Hydroxydecanoyl-CoA:NAD+ oxidoreductase (rxn03244_c0), EC 1.1.1.211, 1.1.1.35
   NAD + (S)-Hydroxydecanoyl-CoA <=> NADH + H+ + 3-Oxodecanoyl-CoA  (cytosol)
   Genes: PP_S15_assembly.RAST.CDS.178 or PP_S15_assembly.RAST.CDS.178_mRNA or PP_S15_assembly.RAST.CDS.4124

11. Octanoyl-CoA:acetyl-CoA C-acyltransferase (rxn02680_c0), EC 2.3.1.16
   CoA + 3-Oxodecanoyl-CoA => Acetyl-CoA + Octanoyl-CoA  (cytosol)
   Genes: (PP_S15_assembly.RAST.CDS.4035 or PP_S15_assembly.RAST.CDS.4035_mRNA) or (PP_S15_assembly.RAST.CDS.174 or PP_S15_assembly.RAST.CDS.4123 or PP_S15_assembly.RAST.CDS.4123_mRNA or PP_S15_assembly.RAST.CDS.4795 or PP_S15_assembly.RAST.CDS.5010)

12. (S)-Hydroxyoctanoyl-CoA hydro-lyase (rxn03247_c0), EC 4.2.1.17, 4.2.1.74
   (S)-Hydroxyoctanoyl-CoA <=> H2O + (2E)-Octenoyl-CoA  (cytosol)
   Genes: (PP_S15_assembly.RAST.CDS.172 or PP_S15_assembly.RAST.CDS.172_mRNA or PP_S15_assembly.RAST.CDS.175 or PP_S15_assembly.RAST.CDS.175_mRNA or PP_S15_assembly.RAST.CDS.2772 or PP_S15_assembly.RAST.CDS.2772_mRNA or PP_S15_assembly.RAST.CDS.2779 or PP_S15_assembly.RAST.CDS.2779_mRNA or PP_S15_assembly.RAST.CDS.4124 or PP_S15_assembly.RAST.CDS.4773 or PP_S15_assembly.RAST.CDS.4773_mRNA) or PP_S15_assembly.RAST.CDS.4033

13. Palmitoyl-CoA hydrolase (rxn00943_c0), EC 3.1.2.2, 3.1.2.22
   H2O + Palmitoyl-CoA => CoA + H+ + Palmitate  (cytosol)
   Genes: PP_S15_assembly.RAST.CDS.2771 or PP_S15_assembly.RAST.CDS.2771_mRNA or PP_S15_assembly.RAST.CDS.5171 or PP_S15_assembly.RAST.CDS.5171_mRNA

14. (S)-3-Hydroxydodecanoyl-CoA:NAD+ oxidoreductase (rxn03242_c0), EC 1.1.1.211, 1.1.1.35
   NAD + (S)-3-Hydroxydodecanoyl-CoA <=> NADH + H+ + 3-Oxododecanoyl-CoA  (cytosol)
   Genes: PP_S15_assembly.RAST.CDS.178 or PP_S15_assembly.RAST.CDS.178_mRNA or PP_S15_assembly.RAST.CDS.4124

15. Decanoyl-CoA:acetyl-CoA C-acyltransferase (rxn03243_c0), EC 2.3.1.16
   CoA + 3-Oxododecanoyl-CoA => Acetyl-CoA + Decanoyl-CoA  (cytosol)
   Genes: (PP_S15_assembly.RAST.CDS.4035 or PP_S15_assembly.RAST.CDS.4035_mRNA) or (PP_S15_assembly.RAST.CDS.174 or PP_S15_assembly.RAST.CDS.4123 or PP_S15_assembly.RAST.CDS.4123_mRNA or PP_S15_assembly.RAST.CDS.4795 or PP_S15_assembly.RAST.CDS.5010)

16. (S)-3-Hydroxytetradecanoyl-CoA hydro-lyase (rxn03241_c0), EC 4.2.1.17, 4.2.1.74
   (S)-3-Hydroxytetradecanoyl-CoA <=> H2O + (2E)-Tetradecenoyl-CoA  (cytosol)
   Genes: (PP_S15_assembly.RAST.CDS.172 or PP_S15_assembly.RAST.CDS.172_mRNA or PP_S15_assembly.RAST.CDS.175 or PP_S15_assembly.RAST.CDS.175_mRNA or PP_S15_assembly.RAST.CDS.2772 or PP_S15_assembly.RAST.CDS.2772_mRNA or PP_S15_assembly.RAST.CDS.2779 or PP_S15_assembly.RAST.CDS.2779_mRNA or PP_S15_assembly.RAST.CDS.4124 or PP_S15_assembly.RAST.CDS.4773 or PP_S15_assembly.RAST.CDS.4773_mRNA) or PP_S15_assembly.RAST.CDS.4033

17. (S)-Hydroxyhexanoyl-CoA hydro-lyase (rxn03250_c0), EC 4.2.1.-, 4.2.1.17, 4.2.1.74
   (S)-Hydroxyhexanoyl-CoA <=> H2O + (2E)-Hexenoyl-CoA  (cytosol)
   Genes: (PP_S15_assembly.RAST.CDS.172 or PP_S15_assembly.RAST.CDS.172_mRNA or PP_S15_assembly.RAST.CDS.175 or PP_S15_assembly.RAST.CDS.175_mRNA or PP_S15_assembly.RAST.CDS.2772 or PP_S15_assembly.RAST.CDS.2772_mRNA or PP_S15_assembly.RAST.CDS.2779 or PP_S15_assembly.RAST.CDS.2779_mRNA or PP_S15_assembly.RAST.CDS.4124 or PP_S15_assembly.RAST.CDS.4773 or PP_S15_assembly.RAST.CDS.4773_mRNA) or PP_S15_assembly.RAST.CDS.4033

18. (S)-Hydroxyoctanoyl-CoA:NAD+ oxidoreductase (rxn03246_c0), EC 1.1.1.211, 1.1.1.35
   NAD + (S)-Hydroxyoctanoyl-CoA <=> NADH + H+ + 3-Oxooctanoyl-CoA  (cytosol)
   Genes: PP_S15_assembly.RAST.CDS.178 or PP_S15_assembly.RAST.CDS.178_mRNA or PP_S15_assembly.RAST.CDS.4124

19. Hexanoyl-CoA:acetyl-CoA C-acyltransferase (rxn03248_c0), EC 2.3.1.16
   CoA + 3-Oxooctanoyl-CoA => Acetyl-CoA + Hexanoyl-CoA  (cytosol)
   Genes: (PP_S15_assembly.RAST.CDS.4035 or PP_S15_assembly.RAST.CDS.4035_mRNA) or (PP_S15_assembly.RAST.CDS.174 or PP_S15_assembly.RAST.CDS.4123 or PP_S15_assembly.RAST.CDS.4123_mRNA or PP_S15_assembly.RAST.CDS.4795 or PP_S15_assembly.RAST.CDS.5010)